Pathway: Biosynthesis of secondary metabolites - Geobacillus sp. 12AMOR1 (part 1 of 3)
KEGG pathway gea01110
Organism: Geobacillus sp. 12AMOR1 (Prokaryotes > Bacteria > Bacilli > Geobacillus)
Projected from a reference pathway through KEGG orthologs, so not all of it need apply to this organism.
Class: Pathway map

[Valine/isoleucine biosynthesis, pyruvate => valine / 2-oxobutanoate => isoleucine (module M00019, complete in this genome)]
Step 1: Pyruvate <=> (S)-2-Acetolactate. (S)-2-Acetolactate + CO2 <=> 2 Pyruvate (R00226, EC 2.2.1.6). Catalysed by acetolactate synthase I/II/III large subunit: ilvI (GARCT_00421), ilvB (GARCT_02704); acetolactate synthase I/III small subunit: ilvH (GARCT_02703).
Step 2: (S)-2-Acetolactate <=> 3-Hydroxy-3-methyl-2-oxobutanoic acid (R05071, EC 1.1.1.86). Catalysed by ketol-acid reductoisomerase: ilvC (GARCT_02702).
Step 3: 3-Hydroxy-3-methyl-2-oxobutanoic acid <=> (R)-2,3-Dihydroxy-3-methylbutanoate. (R)-2,3-Dihydroxy-3-methylbutanoate + NADP+ <=> 3-Hydroxy-3-methyl-2-oxobutanoic acid + NADPH + H+ (R04440, EC 1.1.1.86). Catalysed by ketol-acid reductoisomerase: ilvC.
Alternative to steps 2-3: (S)-2-Acetolactate => (R)-2,3-Dihydroxy-3-methylbutanoate. (R)-2,3-Dihydroxy-3-methylbutanoate + NADP+ <=> (S)-2-Acetolactate + NADPH + H+ (R04439, EC 1.1.1.86). Catalysed by ketol-acid reductoisomerase: ilvC.
Step 4: (R)-2,3-Dihydroxy-3-methylbutanoate <=> 3-Methyl-2-oxobutanoic acid. (R)-2,3-Dihydroxy-3-methylbutanoate <=> 3-Methyl-2-oxobutanoic acid + H2O (R04441, EC 4.2.1.9). Catalysed by dihydroxy-acid dehydratase: ilvD (GARCT_01958).
Step 5: 3-Methyl-2-oxobutanoic acid <=> L-Valine. L-Valine + 2-Oxoglutarate <=> 3-Methyl-2-oxobutanoic acid + L-Glutamate (R01214, EC 2.6.1.42). Catalysed by branched-chain amino acid aminotransferase: ilvE_2 (GARCT_02705).
Step 6: New starting compound: 2-Oxobutanoate <=> (S)-2-Aceto-2-hydroxybutanoate. Pyruvate + 2-Oxobutanoate <=> (S)-2-Aceto-2-hydroxybutanoate + CO2 (R08648, EC 2.2.1.6). Catalysed by acetolactate synthase I/II/III large subunit: ilvI, ilvB; acetolactate synthase I/III small subunit: ilvH.
Step 7: (S)-2-Aceto-2-hydroxybutanoate <=> (R)-3-Hydroxy-3-methyl-2-oxopentanoate (R05069, EC 1.1.1.86). Catalysed by ketol-acid reductoisomerase: ilvC.
Step 8: (R)-3-Hydroxy-3-methyl-2-oxopentanoate <=> (R)-2,3-Dihydroxy-3-methylpentanoate. (R)-2,3-Dihydroxy-3-methylpentanoate + NADP+ <=> (R)-3-Hydroxy-3-methyl-2-oxopentanoate + NADPH + H+ (R05068, EC 1.1.1.86). Catalysed by ketol-acid reductoisomerase: ilvC.
Step 9: (R)-2,3-Dihydroxy-3-methylpentanoate <=> (S)-3-Methyl-2-oxopentanoic acid. (R)-2,3-Dihydroxy-3-methylpentanoate <=> (S)-3-Methyl-2-oxopentanoic acid + H2O (R05070, EC 4.2.1.9). Catalysed by dihydroxy-acid dehydratase: ilvD.
Step 10: (S)-3-Methyl-2-oxopentanoic acid <=> L-Isoleucine. L-Isoleucine + 2-Oxoglutarate <=> (S)-3-Methyl-2-oxopentanoic acid + L-Glutamate (R02199, EC 2.6.1.42). Catalysed by branched-chain amino acid aminotransferase: ilvE_2.

[Histidine biosynthesis, PRPP => histidine (module M00026, complete in this genome)]
Step 1: 5-Phospho-alpha-D-ribose 1-diphosphate <=> 1-(5-Phospho-D-ribosyl)-ATP. 1-(5-Phospho-D-ribosyl)-ATP + Diphosphate <=> ATP + 5-Phospho-alpha-D-ribose 1-diphosphate (R01071, EC 2.4.2.17). Catalysed by ATP phosphoribosyltransferase: hisG (GARCT_03120); ATP phosphoribosyltransferase regulatory subunit: hisZ (GARCT_03121).
Step 2: 1-(5-Phospho-D-ribosyl)-ATP <=> Phosphoribosyl-AMP. 1-(5-Phospho-D-ribosyl)-ATP + H2O <=> Phosphoribosyl-AMP + Diphosphate (R04035, EC 3.6.1.31). Catalysed by phosphoribosyl-AMP cyclohydrolase / phosphoribosyl-ATP pyrophosphohydrolase: hisE (GARCT_03114).
Step 3: Phosphoribosyl-AMP <=> 5-(5-Phospho-D-ribosylaminoformimino)-1-(5-phosphoribosyl)-imidazole-4-carboxamide. Phosphoribosyl-AMP + H2O <=> 5-(5-Phospho-D-ribosylaminoformimino)-1-(5-phosphoribosyl)-imidazole-4-carboxamide (R04037, EC 3.5.4.19). Catalysed by phosphoribosyl-AMP cyclohydrolase / phosphoribosyl-ATP pyrophosphohydrolase: hisE.
Step 4: 5-(5-Phospho-D-ribosylaminoformimino)-1-(5-phosphoribosyl)-imidazole-4-carboxamide <=> N-(5'-Phospho-D-1'-ribulosylformimino)-5-amino-1-(5''-phospho-D-ribosyl)-4-imidazolecarboxamide (R04640, EC 5.3.1.16). Catalysed by phosphoribosylformimino-5-aminoimidazole carboxamide ribotide isomerase: hisA (GARCT_03116).
Step 5: N-(5'-Phospho-D-1'-ribulosylformimino)-5-amino-1-(5''-phospho-D-ribosyl)-4-imidazolecarboxamide <=> D-erythro-1-(Imidazol-4-yl)glycerol 3-phosphate. N-(5'-Phospho-D-1'-ribulosylformimino)-5-amino-1-(5''-phospho-D-ribosyl)-4-imidazolecarboxamide + L-Glutamine <=> D-erythro-1-(Imidazol-4-yl)glycerol 3-phosphate + 1-(5'-Phosphoribosyl)-5-amino-4-imidazolecarboxamide + L-Glutamate (R04558, EC 4.3.2.10). Catalysed by imidazole glycerol-phosphate synthase subunit HisF: hisF (GARCT_03115); imidazole glycerol-phosphate synthase subunit HisH: hisH1 (GARCT_03117).
Step 6: D-erythro-1-(Imidazol-4-yl)glycerol 3-phosphate <=> 3-(Imidazol-4-yl)-2-oxopropyl phosphate. D-erythro-1-(Imidazol-4-yl)glycerol 3-phosphate <=> 3-(Imidazol-4-yl)-2-oxopropyl phosphate + H2O (R03457, EC 4.2.1.19). Catalysed by imidazoleglycerol-phosphate dehydratase: hisB (GARCT_03118).
Step 7: 3-(Imidazol-4-yl)-2-oxopropyl phosphate <=> L-Histidinol phosphate. L-Histidinol phosphate + 2-Oxoglutarate <=> 3-(Imidazol-4-yl)-2-oxopropyl phosphate + L-Glutamate (R03243, EC 2.6.1.9). Catalysed by histidinol-phosphate aminotransferase: hisC (GARCT_02175).
Step 8: L-Histidinol phosphate <=> L-Histidinol. L-Histidinol phosphate + H2O <=> L-Histidinol + Orthophosphate (R03013, EC 3.1.3.15). Catalysed by histidinol-phosphatase (PHP family): hisK_1 (GARCT_02224), hisK_2 (GARCT_02830).
Step 9: L-Histidinol <=> L-Histidinal. L-Histidinol + NAD+ <=> L-Histidinal + NADH + H+ (R03012, EC 1.1.1.23). Catalysed by histidinol dehydrogenase: hisD (GARCT_03119).
Step 10: L-Histidinal <=> L-Histidine. L-Histidinal + H2O + NAD+ <=> L-Histidine + NADH + H+ (R01163, EC 1.1.1.23). Catalysed by histidinol dehydrogenase: hisD.

[Riboflavin biosynthesis, plants and bacteria, GTP => riboflavin/FMN/FAD (module M00125, complete in this genome)]
Step 1: GTP <=> 2,5-Diamino-6-(5-phospho-D-ribosylamino)pyrimidin-4(3H)-one. GTP + 4 H2O <=> Formate + 2,5-Diamino-6-(5-phospho-D-ribosylamino)pyrimidin-4(3H)-one + 2 Orthophosphate (R00425, EC 3.5.4.25). Catalysed by 3,4-dihydroxy 2-butanone 4-phosphate synthase / GTP cyclohydrolase II: ribBA (GARCT_02268).
Step 2: 2,5-Diamino-6-(5-phospho-D-ribosylamino)pyrimidin-4(3H)-one <=> 5-Amino-6-(5'-phosphoribosylamino)uracil. 2,5-Diamino-6-(5-phospho-D-ribosylamino)pyrimidin-4(3H)-one + H2O <=> 5-Amino-6-(5'-phosphoribosylamino)uracil + Ammonia (R03459, EC 3.5.4.26). Catalysed by diaminohydroxyphosphoribosylaminopyrimidine deaminase / 5-amino-6-(5-phosphoribosylamino)uracil reductase: ribD (GARCT_02270).
Step 3: 5-Amino-6-(5'-phosphoribosylamino)uracil <=> 5-Amino-6-(5'-phospho-D-ribitylamino)uracil. 5-Amino-6-(5'-phospho-D-ribitylamino)uracil + NADP+ <=> 5-Amino-6-(5'-phosphoribosylamino)uracil + NADPH + H+ (R03458, EC 1.1.1.193). Catalysed by diaminohydroxyphosphoribosylaminopyrimidine deaminase / 5-amino-6-(5-phosphoribosylamino)uracil reductase: ribD.
Step 4: 5-Amino-6-(5'-phospho-D-ribitylamino)uracil <=> 5-Amino-6-(1-D-ribitylamino)uracil. 5-Amino-6-(5'-phospho-D-ribitylamino)uracil + H2O <=> 5-Amino-6-(1-D-ribitylamino)uracil + Orthophosphate (R07280, EC 3.1.3.104). Catalysed by 5-amino-6-(5-phospho-D-ribitylamino)uracil phosphatase: yidA (GARCT_00730).
Step 5: New starting compound: D-Ribulose 5-phosphate <=> L-3,4-Dihydroxybutan-2-one 4-phosphate. D-Ribulose 5-phosphate <=> L-3,4-Dihydroxybutan-2-one 4-phosphate + Formate (R07281, EC 4.1.99.12). Catalysed by 3,4-dihydroxy 2-butanone 4-phosphate synthase / GTP cyclohydrolase II: ribBA.
Step 6: 5-Amino-6-(1-D-ribitylamino)uracil + L-3,4-Dihydroxybutan-2-one 4-phosphate <=> 6,7-Dimethyl-8-(D-ribityl)lumazine. 5-Amino-6-(1-D-ribitylamino)uracil + L-3,4-Dihydroxybutan-2-one 4-phosphate <=> 6,7-Dimethyl-8-(D-ribityl)lumazine + 2 H2O + Orthophosphate (R04457, EC 2.5.1.78). Catalysed by 6,7-dimethyl-8-ribityllumazine synthase: ribH (GARCT_02267).
Step 7: 6,7-Dimethyl-8-(D-ribityl)lumazine <=> Riboflavin. 2 6,7-Dimethyl-8-(D-ribityl)lumazine <=> Riboflavin + 5-Amino-6-(1-D-ribitylamino)uracil (R00066, EC 2.5.1.9). Catalysed by riboflavin synthase: ribE (GARCT_02269).
Step 8: Riboflavin <=> FMN. ATP + Riboflavin <=> ADP + FMN (R00549, EC 2.7.1.26). Catalysed by riboflavin kinase / FMN adenylyltransferase: ribF (GARCT_01275).
Step 9: FMN <=> FAD. ATP + FMN <=> Diphosphate + FAD (R00161, EC 2.7.7.2). Catalysed by riboflavin kinase / FMN adenylyltransferase: ribF.

[Menaquinone biosynthesis, chorismate (+ polyprenyl-PP) => menaquinol (module M00116, complete in this genome)]
Step 1: Chorismate <=> Isochorismate (R01717, EC 5.4.4.2). Catalysed by menaquinone-specific isochorismate synthase: pchA (GARCT_02905).
Step 2: Isochorismate <=> 2-Succinyl-5-enolpyruvyl-6-hydroxy-3-cyclohexene-1-carboxylate. Isochorismate + 2-Oxoglutarate <=> 2-Succinyl-5-enolpyruvyl-6-hydroxy-3-cyclohexene-1-carboxylate + CO2 (R08165, EC 2.2.1.9). Catalysed by 2-succinyl-5-enolpyruvyl-6-hydroxy-3-cyclohexene-1-carboxylate synthase: menD (GARCT_02904).
Step 3: 2-Succinyl-5-enolpyruvyl-6-hydroxy-3-cyclohexene-1-carboxylate <=> (1R,6R)-6-Hydroxy-2-succinylcyclohexa-2,4-diene-1-carboxylate. 2-Succinyl-5-enolpyruvyl-6-hydroxy-3-cyclohexene-1-carboxylate <=> (1R,6R)-6-Hydroxy-2-succinylcyclohexa-2,4-diene-1-carboxylate + Pyruvate (R08166, EC 4.2.99.20). Catalysed by 2-succinyl-6-hydroxy-2,4-cyclohexadiene-1-carboxylate synthase: GARCT_02903.
Step 4: (1R,6R)-6-Hydroxy-2-succinylcyclohexa-2,4-diene-1-carboxylate <=> 2-Succinylbenzoate. 2-Succinylbenzoate + H2O <=> (1R,6R)-6-Hydroxy-2-succinylcyclohexa-2,4-diene-1-carboxylate (R04031, EC 4.2.1.113). Catalysed by o-succinylbenzoate synthase: menC (GARCT_00941).
Step 5: 2-Succinylbenzoate <=> 2-Succinylbenzoyl-CoA. ATP + 2-Succinylbenzoate + CoA <=> AMP + Diphosphate + 2-Succinylbenzoyl-CoA (R04030, EC 6.2.1.26). Catalysed by o-succinylbenzoate---CoA ligase: GARCT_02901.
Step 6: 2-Succinylbenzoyl-CoA <=> 1,4-Dihydroxy-2-naphthoyl-CoA. 2-Succinylbenzoyl-CoA <=> 1,4-Dihydroxy-2-naphthoyl-CoA + H2O (R07263, EC 4.1.3.36). Catalysed by naphthoate synthase: menB (GARCT_02902).
Step 7: 1,4-Dihydroxy-2-naphthoyl-CoA <=> 1,4-Dihydroxy-2-naphthoate. 1,4-Dihydroxy-2-naphthoyl-CoA + H2O <=> 1,4-Dihydroxy-2-naphthoate + CoA (R07262, EC 3.1.2.28). Catalysed by 1,4-dihydroxy-2-naphthoyl-CoA hydrolase: GARCT_01572.
Step 8: 1,4-Dihydroxy-2-naphthoate + all-trans-Polyprenyl diphosphate <=> Demethylmenaquinol. all-trans-Polyprenyl diphosphate + 1,4-Dihydroxy-2-naphthoate <=> Demethylmenaquinol + Diphosphate + CO2 (R10757, EC 2.5.1.74). Catalysed by 1,4-dihydroxy-2-naphthoate polyprenyltransferase: menA (GARCT_02906).
Step 9: Demethylmenaquinol <=> Menaquinol. Demethylmenaquinol + S-Adenosyl-L-methionine <=> Menaquinol + S-Adenosyl-L-homocysteine (R09736, EC 2.1.1.163). Catalysed by demethylmenaquinone methyltransferase / 2-methoxy-6-polyprenyl-1,4-benzoquinol methylase: ubiE (GARCT_02188).

[Lysine biosynthesis, DAP aminotransferase pathway, aspartate => lysine (module M00527, complete in this genome)]
Step 1: L-Aspartate <=> 4-Phospho-L-aspartate. ATP + L-Aspartate <=> ADP + 4-Phospho-L-aspartate (R00480, EC 2.7.2.4). Catalysed by aspartate kinase: lysC (GARCT_01284), yclM (GARCT_03235).
Step 2: 4-Phospho-L-aspartate <=> L-Aspartate 4-semialdehyde. L-Aspartate 4-semialdehyde + Orthophosphate + NADP+ <=> 4-Phospho-L-aspartate + NADPH + H+ (R02291, EC 1.2.1.11). Catalysed by aspartate-semialdehyde dehydrogenase: asd (GARCT_01283).
Step 3: L-Aspartate 4-semialdehyde <=> (2S,4S)-4-Hydroxy-2,3,4,5-tetrahydrodipicolinate. L-Aspartate 4-semialdehyde + Pyruvate <=> (2S,4S)-4-Hydroxy-2,3,4,5-tetrahydrodipicolinate + H2O (R10147, EC 4.3.3.7). Catalysed by 4-hydroxy-tetrahydrodipicolinate synthase: dapA (GARCT_01285).
Step 4: (2S,4S)-4-Hydroxy-2,3,4,5-tetrahydrodipicolinate <=> 2,3,4,5-Tetrahydrodipicolinate. 2,3,4,5-Tetrahydrodipicolinate + NAD+ + H2O <=> (2S,4S)-4-Hydroxy-2,3,4,5-tetrahydrodipicolinate + NADH + H+ (R04198, EC 1.17.1.8). Catalysed by 4-hydroxy-tetrahydrodipicolinate reductase: dapB (GARCT_02161). Alternatively: 2,3,4,5-Tetrahydrodipicolinate + NADP+ + H2O <=> (2S,4S)-4-Hydroxy-2,3,4,5-tetrahydrodipicolinate + NADPH + H+ (R04199, EC 1.17.1.8). Catalysed by 4-hydroxy-tetrahydrodipicolinate reductase: dapB.
Step 5: 2,3,4,5-Tetrahydrodipicolinate <=> LL-2,6-Diaminoheptanedioate. LL-2,6-Diaminoheptanedioate + 2-Oxoglutarate <=> 2,3,4,5-Tetrahydrodipicolinate + L-Glutamate + H2O (R07613, EC 2.6.1.83). Catalysed by LL-diaminopimelate aminotransferase: dapL_1 (GARCT_00420), dapL_3 (GARCT_01800).
Step 6: LL-2,6-Diaminoheptanedioate <=> meso-2,6-Diaminoheptanedioate (R02735, EC 5.1.1.7). Catalysed by diaminopimelate epimerase: dapF (GARCT_02991).
Step 7: meso-2,6-Diaminoheptanedioate <=> L-Lysine. meso-2,6-Diaminoheptanedioate <=> L-Lysine + CO2 (R00451, EC 4.1.1.20). Catalysed by diaminopimelate decarboxylase: lysA (GARCT_02275).

[Siroheme biosynthesis, glutamyl-tRNA => siroheme (module M00846, complete in this genome)]
Step 1: L-Glutamyl-tRNA(Glu) <=> (S)-4-Amino-5-oxopentanoate. L-Glutamyl-tRNA(Glu) + NADPH + H+ <=> (S)-4-Amino-5-oxopentanoate + tRNA(Glu) + NADP+ (R04109, EC 1.2.1.70). Catalysed by glutamyl-tRNA reductase: hemA (GARCT_02690).
Step 2: (S)-4-Amino-5-oxopentanoate <=> 5-Aminolevulinate. 5-Aminolevulinate <=> (S)-4-Amino-5-oxopentanoate (R02272, EC 5.4.3.8). Catalysed by glutamate-1-semialdehyde 2,1-aminomutase: hemL1 (GARCT_00517), hemL (GARCT_02685).
Step 3: 5-Aminolevulinate <=> Porphobilinogen. 2 5-Aminolevulinate <=> Porphobilinogen + 2 H2O (R00036, EC 4.2.1.24). Catalysed by porphobilinogen synthase: hemB (GARCT_02686).
Step 4: Porphobilinogen <=> Hydroxymethylbilane. 4 Porphobilinogen + H2O <=> Hydroxymethylbilane + 4 Ammonia (R00084, EC 2.5.1.61). Catalysed by hydroxymethylbilane synthase: hemC (GARCT_02688).
Step 5: Hydroxymethylbilane <=> Uroporphyrinogen III. Hydroxymethylbilane <=> Uroporphyrinogen III + H2O (R03165, EC 4.2.1.75). Catalysed by uroporphyrinogen-III synthase: GARCT_01852, hemD (GARCT_02687).
Step 6: Uroporphyrinogen III <=> Precorrin 2. 2 S-Adenosyl-L-methionine + Uroporphyrinogen III <=> 2 S-Adenosyl-L-homocysteine + Precorrin 2 (R03194, EC 2.1.1.107). Catalysed by uroporphyrin-III C-methyltransferase: sumT_1 (GARCT_00450), sumT_2 (GARCT_01810).
Step 7: Precorrin 2 <=> Sirohydrochlorin. Precorrin 2 + NAD+ <=> Sirohydrochlorin + NADH + H+ (R03947, EC 1.3.1.76). Catalysed by precorrin-2 dehydrogenase: sirC (GARCT_00444).
Step 8: Sirohydrochlorin <=> Siroheme. Siroheme + 2 H+ <=> Fe2+ + Sirohydrochlorin (R02864, EC 4.99.1.4). Catalysed by sirohydrochlorin ferrochelatase: sirB (GARCT_00449).

[Shikimate pathway, phosphoenolpyruvate + erythrose-4P => chorismate (module M00022, complete in this genome)]
Step 1: Phosphoenolpyruvate + D-Erythrose 4-phosphate <=> 2-Dehydro-3-deoxy-D-arabino-heptonate 7-phosphate. Phosphoenolpyruvate + D-Erythrose 4-phosphate + H2O <=> 2-Dehydro-3-deoxy-D-arabino-heptonate 7-phosphate + Orthophosphate (R01826, EC 2.5.1.54). Catalysed by 3-deoxy-7-phosphoheptulonate synthase / chorismate mutase: aroF_2 (GARCT_02841).
Step 2: 2-Dehydro-3-deoxy-D-arabino-heptonate 7-phosphate <=> 3-Dehydroquinate. 2-Dehydro-3-deoxy-D-arabino-heptonate 7-phosphate <=> 3-Dehydroquinate + Orthophosphate (R03083, EC 4.2.3.4). Catalysed by 3-dehydroquinate synthase: aroB (GARCT_02183).
Step 3: 3-Dehydroquinate <=> 3-Dehydroshikimate. 3-Dehydroquinate <=> 3-Dehydroshikimate + H2O (R03084, EC 4.2.1.10). Catalysed by 3-dehydroquinate dehydratase I: aroD (GARCT_01969).
Step 4: 3-Dehydroshikimate <=> Shikimate. Shikimate + NADP+ <=> 3-Dehydroshikimate + NADPH + H+ (R02413, EC 1.1.1.25). Catalysed by shikimate dehydrogenase: aroE (GARCT_02517).
Step 5: Shikimate <=> Shikimate 3-phosphate. ATP + Shikimate <=> ADP + Shikimate 3-phosphate (R02412, EC 2.7.1.71). Catalysed by shikimate kinase: aroK (GARCT_01966).
Step 6: Shikimate 3-phosphate <=> 5-O-(1-Carboxyvinyl)-3-phosphoshikimate. Phosphoenolpyruvate + Shikimate 3-phosphate <=> Orthophosphate + 5-O-(1-Carboxyvinyl)-3-phosphoshikimate (R03460, EC 2.5.1.19). Catalysed by 3-phosphoshikimate 1-carboxyvinyltransferase: aroA1 (GARCT_02173).
Step 7: 5-O-(1-Carboxyvinyl)-3-phosphoshikimate <=> Chorismate. 5-O-(1-Carboxyvinyl)-3-phosphoshikimate <=> Chorismate + Orthophosphate (R01714, EC 4.2.3.5). Catalysed by chorismate synthase: aroF_1 (GARCT_02184).

[Glyoxylate cycle (module M00012, complete in this genome)]
Step 1: Acetyl-CoA + Oxaloacetate <=> Citrate. Citrate + CoA <=> Acetyl-CoA + H2O + Oxaloacetate (R00351, EC 2.3.3.1, 2.3.3.5). Catalysed by citrate synthase: citZ (GARCT_02791).
Step 2: Citrate <=> cis-Aconitate. Citrate <=> cis-Aconitate + H2O (R01325, EC 4.2.1.3). Catalysed by aconitate hydratase: citB (GARCT_01355).
Step 3: cis-Aconitate <=> Isocitrate. Isocitrate <=> cis-Aconitate + H2O (R01900, EC 4.2.1.3). Catalysed by aconitate hydratase: citB.
Step 4: Isocitrate <=> Glyoxylate. Isocitrate <=> Succinate + Glyoxylate (R00479, EC 4.1.3.1). Catalysed by isocitrate/methylisocitrate lyase: aceA (GARCT_00652).
Step 5: Acetyl-CoA + Glyoxylate <=> (S)-Malate. (S)-Malate + CoA <=> Acetyl-CoA + H2O + Glyoxylate (R00472, EC 2.3.3.9). Catalysed by malate synthase: glcB (GARCT_01542).
Step 6: (S)-Malate <=> Oxaloacetate. (S)-Malate + NAD+ <=> Oxaloacetate + NADH + H+ (R00342, EC 1.1.1.37). Catalysed by malate dehydrogenase: mdh (GARCT_02789).

[Threonine biosynthesis, aspartate => homoserine => threonine (module M00018, complete in this genome)]
Step 1: L-Aspartate <=> 4-Phospho-L-aspartate. Reaction R00480 (lysC, yclM), as in step 1 of module M00527.
Step 2: 4-Phospho-L-aspartate <=> L-Aspartate 4-semialdehyde. Reaction R02291 (asd), as in step 2 of module M00527.
Step 3: L-Aspartate 4-semialdehyde <=> L-Homoserine. L-Homoserine + NAD+ <=> L-Aspartate 4-semialdehyde + NADH + H+ (R01773, EC 1.1.1.3). Catalysed by homoserine dehydrogenase: hom (GARCT_02998). Alternatively: L-Homoserine + NADP+ <=> L-Aspartate 4-semialdehyde + NADPH + H+ (R01775, EC 1.1.1.3). Catalysed by homoserine dehydrogenase: hom.
Step 4: L-Homoserine <=> O-Phospho-L-homoserine. ATP + L-Homoserine <=> ADP + O-Phospho-L-homoserine (R01771, EC 2.7.1.39). Catalysed by homoserine kinase: thrB_2 (GARCT_02996).
Step 5: O-Phospho-L-homoserine <=> L-Threonine. O-Phospho-L-homoserine + H2O <=> L-Threonine + Orthophosphate (R01466, EC 4.2.3.1). Catalysed by threonine synthase: thrC_2 (GARCT_02997).

[Pantothenate biosynthesis, valine/L-aspartate => pantothenate (module M00119, complete in this genome)]
Step 1: L-Valine <=> 3-Methyl-2-oxobutanoic acid. Reaction R01214 (ilvE_2), as in step 5 of module M00019.
Step 2: 3-Methyl-2-oxobutanoic acid <=> 2-Dehydropantoate. 5,10-Methylenetetrahydrofolate + 3-Methyl-2-oxobutanoic acid + H2O <=> Tetrahydrofolate + 2-Dehydropantoate (R01226, EC 2.1.2.11). Catalysed by 3-methyl-2-oxobutanoate hydroxymethyltransferase: panB (GARCT_02155).
Step 3: 2-Dehydropantoate <=> (R)-Pantoate. (R)-Pantoate + NADP+ <=> 2-Dehydropantoate + NADPH + H+ (R02472, EC 1.1.1.169). Catalysed by 2-dehydropantoate 2-reductase: GARCT_00587, panE (GARCT_01128).
Step 4: New starting compound: L-Aspartate <=> beta-Alanine. L-Aspartate <=> beta-Alanine + CO2 (R00489, EC 4.1.1.11). Catalysed by aspartate 1-decarboxylase: panD (GARCT_02153).
Step 5: (R)-Pantoate + beta-Alanine <=> Pantothenate. ATP + (R)-Pantoate + beta-Alanine <=> AMP + Diphosphate + Pantothenate (R02473, EC 6.3.2.1). Catalysed by pantoate--beta-alanine ligase: panC (GARCT_02154).

[Leucine biosynthesis, 2-oxoisovalerate => 2-oxoisocaproate (module M00432, complete in this genome)]
Step 1: 3-Methyl-2-oxobutanoic acid + Acetyl-CoA <=> alpha-Isopropylmalate. alpha-Isopropylmalate + CoA <=> Acetyl-CoA + 3-Methyl-2-oxobutanoic acid + H2O (R01213, EC 2.3.3.13). Catalysed by 2-isopropylmalate synthase: leuA (GARCT_02701).
Step 2: alpha-Isopropylmalate <=> (2R,3S)-3-Isopropylmalate. alpha-Isopropylmalate <=> 2-Isopropylmaleate + H2O (R03968, EC 4.2.1.33). Catalysed by 3-isopropylmalate/(R)-2-methylmalate dehydratase large subunit: leuC (GARCT_02699); 3-isopropylmalate/(R)-2-methylmalate dehydratase small subunit: leuD (GARCT_02698). Then: (2R,3S)-3-Isopropylmalate <=> 2-Isopropylmaleate + H2O (R04001, EC 4.2.1.33). Catalysed by 3-isopropylmalate/(R)-2-methylmalate dehydratase large subunit: leuC; 3-isopropylmalate/(R)-2-methylmalate dehydratase small subunit: leuD.
Step 3: (2R,3S)-3-Isopropylmalate => 4-Methyl-2-oxopentanoate. (2R,3S)-3-Isopropylmalate + NAD+ <=> (2S)-2-Isopropyl-3-oxosuccinate + NADH + H+ (R04426, EC 1.1.1.85). Catalysed by 3-isopropylmalate dehydrogenase: leuB (GARCT_02700). Then: 4-Methyl-2-oxopentanoate + CO2 <=> (2S)-2-Isopropyl-3-oxosuccinate (R01652). Non-enzymatic.

[Cysteine biosynthesis, serine => cysteine (module M00021, complete in this genome)]
Step 1: L-Serine <=> O-Acetyl-L-serine. L-Serine + Acetyl-CoA <=> O-Acetyl-L-serine + CoA (R00586, EC 2.3.1.30). Catalysed by serine O-acetyltransferase: cysE (GARCT_00110).
Step 2: O-Acetyl-L-serine + Hydrogen sulfide <=> L-Cysteine. O-Acetyl-L-serine + Hydrogen sulfide <=> L-Cysteine + Acetate (R00897, EC 2.5.1.47). Catalysed by cysteine synthase: cysK_1 (GARCT_00077), cysK_2 (GARCT_01533).

[Heme biosynthesis, plants and bacteria, glutamate => heme (module M00121, partly present)]
Step 1: L-Glutamate <=> L-Glutamyl-tRNA(Glu). Reaction R05578. No gene is listed for this step.
Step 2: L-Glutamyl-tRNA(Glu) <=> (S)-4-Amino-5-oxopentanoate. Reaction R04109 (hemA), as in step 1 of module M00846.
Step 3: (S)-4-Amino-5-oxopentanoate <=> 5-Aminolevulinate. Reaction R02272 (hemL1, hemL), as in step 2 of module M00846.
Step 4: 5-Aminolevulinate <=> Porphobilinogen. Reaction R00036 (hemB), as in step 3 of module M00846.
Step 5: Porphobilinogen <=> Hydroxymethylbilane. Reaction R00084 (hemC), as in step 4 of module M00846.
Step 6: Hydroxymethylbilane <=> Uroporphyrinogen III. Reaction R03165 (GARCT_01852, hemD), as in step 5 of module M00846.
Step 7: Uroporphyrinogen III <=> Coproporphyrinogen III. Uroporphyrinogen III <=> Coproporphyrinogen III + 4 CO2 (R03197, EC 4.1.1.37). Catalysed by uroporphyrinogen decarboxylase: hemE (GARCT_00639).
Step 8: Coproporphyrinogen III <=> Protoporphyrinogen IX. Coproporphyrinogen III + 2 S-Adenosyl-L-methionine <=> Protoporphyrinogen IX + 2 CO2 + 2 L-Methionine + 2 5'-Deoxyadenosine (R06895, EC 1.3.98.3). Catalysed by oxygen-independent coproporphyrinogen III oxidase: hemZ (GARCT_00616), hemN_2 (GARCT_02489).
Step 9: Protoporphyrinogen IX <=> Protoporphyrin. Protoporphyrinogen IX + 3 Oxygen <=> Protoporphyrin + 3 Hydrogen peroxide (R03222, EC 1.3.3.4). Catalysed by protoporphyrinogen/coproporphyrinogen III oxidase: hemY (GARCT_00641).
Step 10: Protoporphyrin <=> Heme. Protoporphyrin + Fe2+ <=> Heme + 2 H+ (R00310, EC 4.98.1.1). Catalysed by protoporphyrin/coproporphyrin ferrochelatase: hemH1 (GARCT_00640).

[C5 isoprenoid biosynthesis, non-mevalonate pathway (module M00096, partly present)]
Step 1: D-Glyceraldehyde 3-phosphate + Pyruvate <=> 1-Deoxy-D-xylulose 5-phosphate. Pyruvate + D-Glyceraldehyde 3-phosphate <=> 1-Deoxy-D-xylulose 5-phosphate + CO2 (R05636, EC 2.2.1.7). Catalysed by 1-deoxy-D-xylulose-5-phosphate synthase: dxs (GARCT_02371).
Step 2: 1-Deoxy-D-xylulose 5-phosphate <=> 2-C-Methyl-D-erythritol 4-phosphate. 2-C-Methyl-D-erythritol 4-phosphate + NADP+ <=> 1-Deoxy-D-xylulose 5-phosphate + NADPH + H+ (R05688, EC 1.1.1.267). Catalysed by 1-deoxy-D-xylulose-5-phosphate reductoisomerase: dxr (GARCT_01263).
Step 3: 2-C-Methyl-D-erythritol 4-phosphate <=> 4-(Cytidine 5'-diphospho)-2-C-methyl-D-erythritol. 2-C-Methyl-D-erythritol 4-phosphate + CTP <=> 4-(Cytidine 5'-diphospho)-2-C-methyl-D-erythritol + Diphosphate (R05633, EC 2.7.7.60). Catalysed by 2-C-methyl-D-erythritol 4-phosphate cytidylyltransferase: ispD (GARCT_00107).
Step 4: 4-(Cytidine 5'-diphospho)-2-C-methyl-D-erythritol <=> 2-Phospho-4-(cytidine 5'-diphospho)-2-C-methyl-D-erythritol. 4-(Cytidine 5'-diphospho)-2-C-methyl-D-erythritol + ATP <=> 2-Phospho-4-(cytidine 5'-diphospho)-2-C-methyl-D-erythritol + ADP (R05634, EC 2.7.1.148). Catalysed by 4-diphosphocytidyl-2-C-methyl-D-erythritol kinase: ispE (GARCT_00048).
Step 5: 2-Phospho-4-(cytidine 5'-diphospho)-2-C-methyl-D-erythritol <=> 2-C-Methyl-D-erythritol 2,4-cyclodiphosphate. 2-Phospho-4-(cytidine 5'-diphospho)-2-C-methyl-D-erythritol <=> 2-C-Methyl-D-erythritol 2,4-cyclodiphosphate + CMP (R05637, EC 4.6.1.12). Catalysed by 2-C-methyl-D-erythritol 2,4-cyclodiphosphate synthase: ispF (GARCT_00108).
Step 6: 2-C-Methyl-D-erythritol 2,4-cyclodiphosphate <=> 1-Hydroxy-2-methyl-2-butenyl 4-diphosphate. 2-C-Methyl-D-erythritol 2,4-cyclodiphosphate + 2 Reduced ferredoxin <=> 1-Hydroxy-2-methyl-2-butenyl 4-diphosphate + H2O + 2 Oxidized ferredoxin (R08689, EC 1.17.7.1). Catalysed by (E)-4-hydroxy-3-methylbut-2-enyl-diphosphate synthase: ispG (GARCT_02448). Alternatively: 1-Hydroxy-2-methyl-2-butenyl 4-diphosphate + H2O + Oxidized flavodoxin <=> 2-C-Methyl-D-erythritol 2,4-cyclodiphosphate + Reduced flavodoxin (R10859, EC 1.17.7.3). Catalysed by (E)-4-hydroxy-3-methylbut-2-enyl-diphosphate synthase: ispG.
Step 7: 1-Hydroxy-2-methyl-2-butenyl 4-diphosphate <=> Isopentenyl diphosphate. 1-Hydroxy-2-methyl-2-butenyl 4-diphosphate + 2 Reduced ferredoxin + 2 H+ <=> Isopentenyl diphosphate + 2 Oxidized ferredoxin + H2O (R05884, EC 1.17.7.4). Catalysed by 4-hydroxy-3-methylbut-2-en-1-yl diphosphate reductase: ispH (GARCT_02459).
Step 8: Isopentenyl diphosphate <=> Dimethylallyl diphosphate. Reaction R01123. No gene is listed for this step.

[Tryptophan biosynthesis, chorismate => tryptophan (module M00023, partly present)]
Step 1: Chorismate <=> Anthranilate. Chorismate + Ammonia <=> Anthranilate + Pyruvate + H2O (R00985, EC 4.1.3.27). Catalysed by anthranilate synthase component I: pabB_2 (GARCT_02181). Alternatively: Chorismate + L-Glutamine <=> Anthranilate + Pyruvate + L-Glutamate (R00986, EC 4.1.3.27). Catalysed by anthranilate synthase component I: pabB_2.
Step 2: Anthranilate <=> N-(5-Phospho-D-ribosyl)anthranilate. N-(5-Phospho-D-ribosyl)anthranilate + Diphosphate <=> Anthranilate + 5-Phospho-alpha-D-ribose 1-diphosphate (R01073, EC 2.4.2.18). Catalysed by anthranilate phosphoribosyltransferase: trpD (GARCT_02180).
Step 3: N-(5-Phospho-D-ribosyl)anthranilate <=> 1-(2-Carboxyphenylamino)-1-deoxy-D-ribulose 5-phosphate (R03509, EC 5.3.1.24). Catalysed by phosphoribosylanthranilate isomerase: trpF (GARCT_02178).
Step 4: 1-(2-Carboxyphenylamino)-1-deoxy-D-ribulose 5-phosphate <=> Indoleglycerol phosphate. 1-(2-Carboxyphenylamino)-1-deoxy-D-ribulose 5-phosphate <=> Indoleglycerol phosphate + CO2 + H2O (R03508, EC 4.1.1.48). Catalysed by indole-3-glycerol phosphate synthase: trpC (GARCT_02179).
Step 5: Indoleglycerol phosphate <=> L-Tryptophan. L-Serine + Indoleglycerol phosphate <=> L-Tryptophan + D-Glyceraldehyde 3-phosphate + H2O (R02722, EC 4.2.1.20). Catalysed by tryptophan synthase alpha chain: trpA (GARCT_02176); tryptophan synthase beta chain: trpB_1 (GARCT_02010), trpB_2 (GARCT_02177).

[Ornithine-ammonia cycle (module M00978, partly present)]
Step 1: Ammonia <=> L-Glutamine. ATP + L-Glutamate + Ammonia <=> ADP + Orthophosphate + L-Glutamine (R00253, EC 6.3.1.2). Catalysed by glutamine synthetase: glnA_1 (GARCT_01334), glnA_2 (GARCT_01643).
Step 2: L-Glutamine <=> Carbamoyl phosphate. 2 ATP + L-Glutamine + HCO3- + H2O <=> 2 ADP + Orthophosphate + L-Glutamate + Carbamoyl phosphate (R00575, EC 6.3.5.5). Catalysed by carbamoyl-phosphate synthase large subunit: carB_1 (GARCT_00768), carB_2 (GARCT_01164), GARCT_03171; carbamoyl-phosphate synthase small subunit: carA_1 (GARCT_00767), carA_2 (GARCT_01163).
Step 3: Carbamoyl phosphate <=> L-Citrulline. Carbamoyl phosphate + L-Ornithine <=> Orthophosphate + L-Citrulline (R01398, EC 2.1.3.3). Catalysed by ornithine carbamoyltransferase: argF (GARCT_00769).
Step 4: L-Citrulline <=> N-(L-Arginino)succinate. ATP + L-Citrulline + L-Aspartate <=> AMP + Diphosphate + N-(L-Arginino)succinate (R01954, EC 6.3.4.5). Catalysed by argininosuccinate synthase: argG (GARCT_02812).
Step 5: N-(L-Arginino)succinate <=> L-Arginine. N-(L-Arginino)succinate <=> Fumarate + L-Arginine (R01086, EC 4.3.2.1). Catalysed by argininosuccinate lyase: argH1 (GARCT_02811).
Step 6: L-Arginine <=> CO2 + Ammonia. Reaction R13308. No gene is listed for this step.

[Phenylalanine biosynthesis, chorismate => phenylpyruvate => phenylalanine (module M00024, partly present)]
Step 1: Chorismate <=> Prephenate (R01715, EC 5.4.99.5). Catalysed by chorismate mutase: aroH (GARCT_02182); chorismate mutase: GARCT_02655; 3-deoxy-7-phosphoheptulonate synthase / chorismate mutase: aroF_2.
Step 2: Prephenate <=> Phenylpyruvate. Prephenate <=> Phenylpyruvate + H2O + CO2 (R01373, EC 4.2.1.51). Catalysed by prephenate dehydratase: pheA (GARCT_02654).
Step 3: Phenylpyruvate <=> L-Phenylalanine. L-Phenylalanine + 2-Oxoglutarate <=> Phenylpyruvate + L-Glutamate (R00694, EC 2.6.1.1, 2.6.1.9). Catalysed by aspartate aminotransferase: GARCT_02149; histidinol-phosphate aminotransferase: hisC.

[C10-C20 isoprenoid biosynthesis, bacteria (module M00364, partly present)]
Step 1: Dimethylallyl diphosphate + Isopentenyl diphosphate <=> Geranyl diphosphate. Dimethylallyl diphosphate + Isopentenyl diphosphate <=> Diphosphate + Geranyl diphosphate (R01658, EC 2.5.1.1). Catalysed by geranylgeranyl diphosphate synthase, type II: GARCT_02372.
Step 2: Geranyl diphosphate + Isopentenyl diphosphate <=> trans,trans-Farnesyl diphosphate. Geranyl diphosphate + Isopentenyl diphosphate <=> Diphosphate + trans,trans-Farnesyl diphosphate (R02003, EC 2.5.1.10). Catalysed by geranylgeranyl diphosphate synthase, type II: GARCT_02372.
Step 3: trans,trans-Farnesyl diphosphate + Isopentenyl diphosphate <=> Geranylgeranyl diphosphate. trans,trans-Farnesyl diphosphate + Isopentenyl diphosphate <=> Diphosphate + Geranylgeranyl diphosphate (R02061, EC 2.5.1.29). Catalysed by geranylgeranyl diphosphate synthase, type II: GARCT_02372.

[Trehalose biosynthesis, D-glucose-1P => trehalose (module M00565, partly present)]
Step 1: D-Glucose 1-phosphate <=> ADP-glucose. ATP + D-Glucose 1-phosphate <=> Diphosphate + ADP-glucose (R00948, EC 2.7.7.27). Catalysed by glucose-1-phosphate adenylyltransferase: glgD (GARCT_02911), glgC (GARCT_02912).
Step 2: ADP-glucose <=> Amylose. ADP-glucose + Amylose <=> ADP + Amylose (R02421, EC 2.4.1.21). Catalysed by starch synthase: glgA (GARCT_02910).
Step 3: Amylose <=> Starch (R02110, EC 2.4.1.18). Catalysed by 1,4-alpha-glucan branching enzyme: glgB (GARCT_02913).
Step 4: Starch <=> Maltodextrin. Reaction R11261. No gene is listed for this step.
Step 5: Maltodextrin <=> 1-alpha-D-[(1->4)-alpha-D-Glucosyl](n-1)-alpha-D-glucopyranoside. Reaction R01824. No gene is listed for this step.
Step 6: 1-alpha-D-[(1->4)-alpha-D-Glucosyl](n-1)-alpha-D-glucopyranoside <=> alpha,alpha-Trehalose. Reaction R11256. No gene is listed for this step.

[Further reactions]
3-Oxo-OPC8-CoA <=> OPC6-CoA. OPC6-CoA + Acetyl-CoA <=> CoA + 3-Oxo-OPC8-CoA (R07891, EC 2.3.1.16). Catalysed by acetyl-CoA acyltransferase: fadA_1 (GARCT_01327), fadA_2 (GARCT_03049).
3-Oxo-OPC6-CoA <=> OPC4-CoA. OPC4-CoA + Acetyl-CoA <=> CoA + 3-Oxo-OPC6-CoA (R07895, EC 2.3.1.16). Catalysed by acetyl-CoA acyltransferase: fadA_1, fadA_2.
3-Oxo-OPC4-CoA <=> (+)-7-Isojasmonic acid CoA. (+)-7-Isojasmonic acid CoA + Acetyl-CoA <=> CoA + 3-Oxo-OPC4-CoA (R07899, EC 2.3.1.16). Catalysed by acetyl-CoA acyltransferase: fadA_1, fadA_2.
Acetyl-CoA <=> Acetoacetyl-CoA. 2 Acetyl-CoA <=> CoA + Acetoacetyl-CoA (R00238, EC 2.3.1.16, 2.3.1.9). Catalysed by acetyl-CoA C-acetyltransferase: thlA (GARCT_01662), mmgA (GARCT_03380); acetyl-CoA acyltransferase: fadA_1, fadA_2.
Glycolate + Oxygen <=> Glyoxylate + Hydrogen peroxide (R00475, EC 1.1.3.15). Catalysed by glycolate dehydrogenase FAD-linked subunit: GARCT_01541; glycolate dehydrogenase FAD-binding subunit: GARCT_01539; glycolate dehydrogenase iron-sulfur subunit: lutA_2 (GARCT_01540).
Glycine <=> L-Serine. 5,10-Methylenetetrahydrofolate + Glycine + H2O <=> Tetrahydrofolate + L-Serine (R00945, EC 2.1.2.1). Catalysed by glycine hydroxymethyltransferase: glyA (GARCT_03352).
Hydroxypyruvate <=> D-Glycerate. D-Glycerate + NAD+ <=> Hydroxypyruvate + NADH + H+ (R01388, EC 1.1.1.26). Catalysed by glyoxylate reductase: ghrB (GARCT_02999).
Glycine <=> Ammonia. Glycine + Tetrahydrofolate + NAD+ <=> 5,10-Methylenetetrahydrofolate + Ammonia + CO2 + NADH + H+ (R01221, EC 1.4.1.27). Catalysed by glycine cleavage system P protein (glycine dehydrogenase) subunit 1: gcvPA (GARCT_02404); glycine cleavage system P protein (glycine dehydrogenase) subunit 2: gcvPB (GARCT_02403); dihydrolipoyl dehydrogenase: pdhD (GARCT_01080), lpd (GARCT_02358); glycine cleavage system T protein (aminomethyltransferase): gcvT (GARCT_02405); glycine cleavage system H protein: gcvH (GARCT_03046).
2-Methoxy-6-all-trans-polyprenyl-1,4-benzoquinol <=> 5-Methoxy-2-methyl-3-(all-trans-polyprenyl)benzene-1,4-diol. S-Adenosyl-L-methionine + 2-Methoxy-6-all-trans-polyprenyl-1,4-benzoquinol <=> S-Adenosyl-L-homocysteine + 5-Methoxy-2-methyl-3-(all-trans-polyprenyl)benzene-1,4-diol (R09737, EC 2.1.1.201). Catalysed by demethylmenaquinone methyltransferase / 2-methoxy-6-polyprenyl-1,4-benzoquinol methylase: ubiE.
D-Fructose 6-phosphate <=> D-Mannose 6-phosphate. D-Mannose 6-phosphate <=> D-Fructose 6-phosphate (R00772, EC 5.3.1.8). Catalysed by mannose-6-phosphate isomerase: yvyI (GARCT_03444).
D-Mannose 6-phosphate <=> D-Mannose 1-phosphate (R01818, EC 5.4.2.8). Catalysed by phosphomannomutase / phosphoglucomutase: algC (GARCT_00410).
D-Mannose 1-phosphate <=> GDP-mannose. GTP + D-Mannose 1-phosphate <=> Diphosphate + GDP-mannose (R00885, EC 2.7.7.13). Catalysed by mannose-1-phosphate guanylyltransferase: hddC (GARCT_00407).
Anthraniloyl-CoA <=> 2-Methylquinolin-4-ol. Anthraniloyl-CoA + 2 Malonyl-CoA <=> 2-Methylquinolin-4-ol + 3 CO2 + 3 CoA (R12049, EC 2.3.1.-). Catalysed by acyl carrier protein: acpA (GARCT_01199).
Indoleglycerol phosphate <=> Indole. Indoleglycerol phosphate <=> Indole + D-Glyceraldehyde 3-phosphate (R02340, EC 4.2.1.20). Catalysed by tryptophan synthase alpha chain: trpA; tryptophan synthase beta chain: trpB_1, trpB_2.
L-Methionine <=> S-Adenosyl-L-methionine. Orthophosphate + Diphosphate + S-Adenosyl-L-methionine <=> ATP + L-Methionine + H2O (R00177, EC 2.5.1.6). Catalysed by S-adenosylmethionine synthetase: metK (GARCT_02877).
Fe-coproporphyrin III <=> Heme. Fe-coproporphyrin III + 2 S-Adenosyl-L-methionine <=> Heme + 2 CO2 + 2 5'-Deoxyadenosine + 2 L-Methionine (R12002, EC 1.3.98.6). Catalysed by AdoMet-dependent heme synthase: albA_2 (GARCT_00740).
Fe-coproporphyrin III <=> Heme. Fe-coproporphyrin III + 2 Hydrogen peroxide <=> Heme + 2 CO2 + 4 H2O (R11522, EC 1.3.98.5). Catalysed by hydrogen peroxide-dependent heme synthase: GARCT_03400.
L-Arogenate <=> L-Phenylalanine. L-Arogenate <=> L-Phenylalanine + H2O + CO2 (R00691, EC 4.2.1.51). Catalysed by prephenate dehydratase: pheA.
trans,trans-Farnesyl diphosphate <=> di-trans,poly-cis-Undecaprenyl diphosphate. trans,trans-Farnesyl diphosphate + 8 Isopentenyl diphosphate <=> di-trans,poly-cis-Undecaprenyl diphosphate + 8 Diphosphate (R06447, EC 2.5.1.31). Catalysed by undecaprenyl diphosphate synthase: uppS (GARCT_01261).
trans,trans-Farnesyl diphosphate <=> all-trans-Heptaprenyl diphosphate. trans,trans-Farnesyl diphosphate + 4 Isopentenyl diphosphate <=> all-trans-Heptaprenyl diphosphate + 4 Diphosphate (R09247, EC 2.5.1.30). Catalysed by heptaprenyl diphosphate synthase component 1: hepS (GARCT_02189); heptaprenyl diphosphate synthase component 2: hepT (GARCT_02187).
Acyl-carrier protein + Malonyl-CoA <=> Malonyl-[acyl-carrier protein]. Malonyl-CoA + Acyl-carrier protein <=> CoA + Malonyl-[acyl-carrier protein] (R01626, EC 2.3.1.39). Catalysed by [acyl-carrier-protein] S-malonyltransferase: fabD (GARCT_01197).
